AGORA2 Bacteroides fragilis CL05T00C42: Fatty acid synthesis
Organism: Bacteroides fragilis CL05T00C42
108 reactions and 23 genes.

reaction | equation | compartment | EC | gene rule | PMID
3OAS2M3: 2-methylpropionyl-ACPmalonyl-[acyl-carrier-protein] C-acyltransferase (decarboxylating) | 2-methylpropionyl-ACP,isobutyryl-ACP + H+ + Malonyl-[acyl-carrier protein] => 4-methyl-3-oxo-pentanoyl-ACP + acyl carrier protein + CO2 | cytosol | 2.3.1.41 | (HMPREF1079_RS00265 or HMPREF1079_RS14940 or HMPREF1079_RS14930 or HMPREF1079_RS06665) and HMPREF1079_RS11870 | -
3OAR4M5: 4-methyl-3-oxo-pentanoyl-ACPNADP+ oxidoreductase | 4-methyl-3-oxo-pentanoyl-ACP + H+ + NADPH <=> 4-methyl-3-hydroxy-pentanoyl-ACP + NADP+ | cytosol | 1.1.1.100 | HMPREF1079_RS17910 or HMPREF1079_RS00110 or HMPREF1079_RS11580 or HMPREF1079_RS08460 or HMPREF1079_RS14935 | -
3OAS3M4: 3-methylbutanoyl-ACPmalonyl-[acyl-carrier-protein] C-acyltransferase (decarboxylating) | 3-methylbutanoyl-ACP,isovaleryl-ACP + H+ + Malonyl-[acyl-carrier protein] => 5-methyl-3-oxo-hexanoyl-ACP + acyl carrier protein + CO2 | cytosol | 2.3.1.41 | (HMPREF1079_RS06665 or HMPREF1079_RS14930 or HMPREF1079_RS00265 or HMPREF1079_RS14940) and HMPREF1079_RS11870 | -
3OAR5M6: 5-methyl-3-oxo-hexanoyl-ACPNADP+ oxidoreductase | 5-methyl-3-oxo-hexanoyl-ACP + H+ + NADPH <=> 5-methyl-3-hydroxy-hexanoyl-ACP + NADP+ | cytosol | 1.1.1.100 | HMPREF1079_RS17910 or HMPREF1079_RS14935 or HMPREF1079_RS11580 or HMPREF1079_RS00110 or HMPREF1079_RS08460 | -
3HAD5M6: 5-methyl-3-hydroxy-hexanoyl-ACP hydro-lyase | 5-methyl-3-hydroxy-hexanoyl-ACP => 5-methyl-trans-hex-2-enoyl-ACP + H2O | cytosol | 4.2.1.59 | - | -
EAR5M6x: 5-methyl-trans-hex-2-enoyl-ACPNAD+ oxidoreductase (A-specific) | 5-methyl-trans-hex-2-enoyl-ACP + H+ + NADH => 5-methyl-hexanoyl-ACP + NAD+ | cytosol | 1.3.1.9 | HMPREF1079_RS15625 | -
3OAS5M6: 5-methyl-hexanoyl-ACPmalonyl-[acyl-carrier-protein] C-acyltransferase (decarboxylating) | 5-methyl-hexanoyl-ACP + H+ + Malonyl-[acyl-carrier protein] => 7-methyl-3-oxo-octanoyl-ACP + acyl carrier protein + CO2 | cytosol | 2.3.1.41 | HMPREF1079_RS11870 and (HMPREF1079_RS06665 or HMPREF1079_RS00265 or HMPREF1079_RS14940 or HMPREF1079_RS14930) | -
3OAR7M8: 7-methyl-3-oxo-octanoyl-ACPNADP+ oxidoreductase | 7-methyl-3-oxo-octanoyl-ACP + H+ + NADPH <=> 7-methyl-3-hydroxy-octanoyl-ACP + NADP+ | cytosol | 1.1.1.100 | HMPREF1079_RS14935 or HMPREF1079_RS00110 or HMPREF1079_RS08460 or HMPREF1079_RS11580 or HMPREF1079_RS17910 | -
3HAD7M8: 7-methyl-3-hydroxy-octanoyl-ACP hydro-lyase | 7-methyl-3-hydroxy-octanoyl-ACP => 7-methyl-trans-oct-2-enoyl-ACP + H2O | cytosol | 4.2.1.59 | - | -
EAR7M8x: 7-methyl-trans-oct-2-enoyl-ACPNAD+ oxidoreductase (A-specific) | 7-methyl-trans-oct-2-enoyl-ACP + H+ + NADH => 7-methyl-octanoyl-ACP + NAD+ | cytosol | 1.3.1.9 | HMPREF1079_RS15625 | -
3OAS7M8: 7-methyl-octanoyl-ACPmalonyl-[acyl-carrier-protein] C-acyltransferase (decarboxylating) | 7-methyl-octanoyl-ACP + H+ + Malonyl-[acyl-carrier protein] => 9-methyl-3-oxo-decanoyl-ACP + acyl carrier protein + CO2 | cytosol | 2.3.1.41 | (HMPREF1079_RS14940 or HMPREF1079_RS00265 or HMPREF1079_RS14930 or HMPREF1079_RS06665) and HMPREF1079_RS11870 | -
3OAR9M10: 9-methyl-3-oxo-decanoyl-ACPNADP+ oxidoreductase | 9-methyl-3-oxo-decanoyl-ACP + H+ + NADPH <=> 9-methyl-3-hydroxy-decanoyl-ACP + NADP+ | cytosol | 1.1.1.100 | HMPREF1079_RS17910 or HMPREF1079_RS14935 or HMPREF1079_RS00110 or HMPREF1079_RS11580 or HMPREF1079_RS08460 | -
3HAD9M10: 9-methyl-3-hydroxy-decanoyl-ACP hydro-lyase | 9-methyl-3-hydroxy-decanoyl-ACP => 9-methyl-trans-dec-2-enoyl-ACP + H2O | cytosol | 4.2.1.59 | - | -
EAR9M10x: 9-methyl-trans-dec-2-enoyl-ACPNAD+ oxidoreductase (A-specific) | 9-methyl-trans-dec-2-enoyl-ACP + H+ + NADH => 9-methyl-decanoyl-ACP + NAD+ | cytosol | 1.3.1.9 | HMPREF1079_RS15625 | -
3OAS9M10: 9-methyl-decanoyl-ACPmalonyl-[acyl-carrier-protein] C-acyltransferase (decarboxylating) | 9-methyl-decanoyl-ACP + H+ + Malonyl-[acyl-carrier protein] => 11-methyl-3-oxo-dodecanoyl-ACP + acyl carrier protein + CO2 | cytosol | 2.3.1.41 | HMPREF1079_RS11870 and (HMPREF1079_RS14930 or HMPREF1079_RS00265 or HMPREF1079_RS14940 or HMPREF1079_RS06665) | -
3OAR11M12: 11-methyl-3-oxo-dodecanoyl-ACPNADP+ oxidoreductase | 11-methyl-3-oxo-dodecanoyl-ACP + H+ + NADPH <=> 11-methyl-3-hydroxy-dodecanoyl-ACP + NADP+ | cytosol | 1.1.1.100 | HMPREF1079_RS17910 or HMPREF1079_RS14935 or HMPREF1079_RS08460 or HMPREF1079_RS00110 or HMPREF1079_RS11580 | -
3HAD11M12: 11-methyl-3-hydroxy-dodecanoyl-ACP hydro-lyase | 11-methyl-3-hydroxy-dodecanoyl-ACP => 11-methyl-trans-dodec-2-enoyl-ACP + H2O | cytosol | 4.2.1.59 | - | -
EAR11M12x: 11-methyl-trans-dodec-2-enoyl-ACPNAD+ oxidoreductase (A-specific) | 11-methyl-trans-dodec-2-enoyl-ACP + H+ + NADH => 11-methyl-dodecanoyl-ACP + NAD+ | cytosol | 1.3.1.9 | HMPREF1079_RS15625 | -
3OAS11M12: 11-methyl-dodecanoyl-ACPmalonyl-[acyl-carrier-protein] C-acyltransferase (decarboxylating) | 11-methyl-dodecanoyl-ACP + H+ + Malonyl-[acyl-carrier protein] => 13-methyl-3-oxo-tetra-decanoyl-ACP + acyl carrier protein + CO2 | cytosol | 2.3.1.41 | HMPREF1079_RS11870 and (HMPREF1079_RS06665 or HMPREF1079_RS14940 or HMPREF1079_RS00265 or HMPREF1079_RS14930) | -
3OAR13M14: 13-methyl-3-oxo-tetra-decanoyl-ACPNADP+ oxidoreductase | 13-methyl-3-oxo-tetra-decanoyl-ACP + H+ + NADPH <=> 13-methyl-3-hydroxy-tetra-decanoyl-ACP + NADP+ | cytosol | 1.1.1.100 | HMPREF1079_RS08460 or HMPREF1079_RS00110 or HMPREF1079_RS11580 or HMPREF1079_RS14935 or HMPREF1079_RS17910 | -
3HAD13M14: 13-methyl-3-hydroxy-tetra-decanoyl-ACP hydro-lyase | 13-methyl-3-hydroxy-tetra-decanoyl-ACP => 13-methyl-trans-tetra-dec-2-enoyl-ACP + H2O | cytosol | 4.2.1.59 | - | -
EAR13M14x: 13-methyl-trans-tetra-dec-2-enoyl-ACPNAD+ oxidoreductase (A-specific) | 13-methyl-trans-tetra-dec-2-enoyl-ACP + H+ + NADH => 13-methyl-tetra-decanoyl-ACP + NAD+ | cytosol | 1.3.1.9 | HMPREF1079_RS15625 | -
3OAS13M14: 13-methyl-tetra-decanoyl-ACPmalonyl-[acyl-carrier-protein] C-acyltransferase (decarboxylating) | 13-methyl-tetra-decanoyl-ACP + H+ + Malonyl-[acyl-carrier protein] => 15-methyl-3-oxo-hexa-decanoyl-ACP + acyl carrier protein + CO2 | cytosol | 2.3.1.41 | HMPREF1079_RS11870 and (HMPREF1079_RS06665 or HMPREF1079_RS14930 or HMPREF1079_RS00265 or HMPREF1079_RS14940) | -
3OAR15M16: 15-methyl-3-oxo-hexa-decanoyl-ACPNADP+ oxidoreductase | 15-methyl-3-oxo-hexa-decanoyl-ACP + H+ + NADPH <=> 15-methyl-3-hydroxy-hexa-decanoyl-ACP + NADP+ | cytosol | 1.1.1.100 | HMPREF1079_RS17910 or HMPREF1079_RS08460 or HMPREF1079_RS00110 or HMPREF1079_RS11580 or HMPREF1079_RS14935 | -
3HAD15M16: 15-methyl-3-hydroxy-hexa-decanoyl-ACP hydro-lyase | 15-methyl-3-hydroxy-hexa-decanoyl-ACP => 15-methyl-trans-hexa-dec-2-enoyl-ACP + H2O | cytosol | 4.2.1.59 | - | -
EAR15M16x: 15-methyl-trans-hexa-dec-2-enoyl-ACPNAD+ oxidoreductase (A-specific) | 15-methyl-trans-hexa-dec-2-enoyl-ACP + H+ + NADH => 15-methyl-hexa-decanoyl-ACP + NAD+ | cytosol | 1.3.1.9 | HMPREF1079_RS15625 | -
3OAS4M3O6: 4-methyl-3-oxo-hexanoyl-ACPmalonyl-[acyl-carrier-protein] C-acyltransferase (decarboxylating) | 2-methylbutanoyl-ACP,2-methylbutyryl-ACP + H+ + Malonyl-[acyl-carrier protein] => 4-methyl-3-oxo-hexanoyl-ACP + acyl carrier protein + CO2 | cytosol | 2.3.1.41 | HMPREF1079_RS11870 and (HMPREF1079_RS06665 or HMPREF1079_RS00265 or HMPREF1079_RS14940 or HMPREF1079_RS14930) | -
3OAR4M6: 4-methyl-3-oxo-hexanoyl-ACPNADP+ oxidoreductase | 4-methyl-3-oxo-hexanoyl-ACP + H+ + NADPH <=> 4-methyl-3-hydroxy-hexanoyl-ACP + NADP+ | cytosol | 1.1.1.100 | HMPREF1079_RS17910 or HMPREF1079_RS14935 or HMPREF1079_RS11580 or HMPREF1079_RS00110 or HMPREF1079_RS08460 | -
3HAD4M6: 4-methyl-3-hydroxy-hexanoyl-ACP hydro-lyase | 4-methyl-3-hydroxy-hexanoyl-ACP => 4-methyl-trans-hex-2-enoyl-ACP + H2O | cytosol | 4.2.1.59 | - | -
EAR4M6x: 4-methyl-trans-hex-2-enoyl-ACPNAD+ oxidoreductase (A-specific) | 4-methyl-trans-hex-2-enoyl-ACP + H+ + NADH => 4-methyl-hexanoyl-ACP + NAD+ | cytosol | 1.3.1.9 | HMPREF1079_RS15625 | -
3OAS4M6: 4-methyl-hexanoyl-ACPmalonyl-[acyl-carrier-protein] C-acyltransferase (decarboxylating) | 4-methyl-hexanoyl-ACP + H+ + Malonyl-[acyl-carrier protein] => 6-methyl-3-oxo-octanoyl-ACP + acyl carrier protein + CO2 | cytosol | 2.3.1.41 | (HMPREF1079_RS06665 or HMPREF1079_RS14930 or HMPREF1079_RS00265 or HMPREF1079_RS14940) and HMPREF1079_RS11870 | -
3OAR6M8: 6-methyl-3-oxo-octanoyl-ACPNADP+ oxidoreductase | 6-methyl-3-oxo-octanoyl-ACP + H+ + NADPH <=> 6-methyl-3-hydroxy-octanoyl-ACP + NADP+ | cytosol | 1.1.1.100 | HMPREF1079_RS17910 or HMPREF1079_RS08460 or HMPREF1079_RS00110 or HMPREF1079_RS11580 or HMPREF1079_RS14935 | -
3HAD6M8: 6-methyl-3-hydroxy-octanoyl-ACP hydro-lyase | 6-methyl-3-hydroxy-octanoyl-ACP => 6-methyl-trans-oct-2-enoyl-ACP + H2O | cytosol | 4.2.1.59 | - | -
EAR6M8x: 6-methyl-trans-oct-2-enoyl-ACPNAD+ oxidoreductase (A-specific) | 6-methyl-trans-oct-2-enoyl-ACP + H+ + NADH => 6-methyl-octanoyl-ACP + NAD+ | cytosol | 1.3.1.9 | HMPREF1079_RS15625 | -
3OAS6M8: 6-methyl-octanoyl-ACPmalonyl-[acyl-carrier-protein] C-acyltransferase (decarboxylating) | 6-methyl-octanoyl-ACP + H+ + Malonyl-[acyl-carrier protein] => 8-methyl-3-oxo-decanoyl-ACP + acyl carrier protein + CO2 | cytosol | 2.3.1.41 | (HMPREF1079_RS06665 or HMPREF1079_RS14940 or HMPREF1079_RS00265 or HMPREF1079_RS14930) and HMPREF1079_RS11870 | -
3OAR8M10: 8-methyl-3-oxo-decanoyl-ACPNADP+ oxidoreductase | 8-methyl-3-oxo-decanoyl-ACP + H+ + NADPH <=> 8-methyl-3-hydroxy-decanoyl-ACP + NADP+ | cytosol | 1.1.1.100 | HMPREF1079_RS14935 or HMPREF1079_RS00110 or HMPREF1079_RS08460 or HMPREF1079_RS11580 or HMPREF1079_RS17910 | -
3HAD8M10: 8-methyl-3-hydroxy-decanoyl-ACP hydro-lyase | 8-methyl-3-hydroxy-decanoyl-ACP => 8-methyl-trans-dec-2-enoyl-ACP + H2O | cytosol | 4.2.1.59 | - | -
EAR8M10x: 8-methyl-trans-dec-2-enoyl-ACPNAD+ oxidoreductase (A-specific) | 8-methyl-trans-dec-2-enoyl-ACP + H+ + NADH => 8-methyl-decanoyl-ACP + NAD+ | cytosol | 1.3.1.9 | HMPREF1079_RS15625 | -
3OAS8M10: 8-methyl-decanoyl-ACPmalonyl-[acyl-carrier-protein] C-acyltransferase (decarboxylating) | 8-methyl-decanoyl-ACP + H+ + Malonyl-[acyl-carrier protein] => 10-methyl-3-oxo-dodecanoyl-ACP + acyl carrier protein + CO2 | cytosol | 2.3.1.41 | (HMPREF1079_RS06665 or HMPREF1079_RS14930 or HMPREF1079_RS14940 or HMPREF1079_RS00265) and HMPREF1079_RS11870 | -
3OAR10M12: 10-methyl-3-oxo-dodecanoyl-ACPNADP+ oxidoreductase | 10-methyl-3-oxo-dodecanoyl-ACP + H+ + NADPH <=> 10-methyl-3-hydroxy-dodecanoyl-ACP + NADP+ | cytosol | 1.1.1.100 | HMPREF1079_RS17910 or HMPREF1079_RS14935 or HMPREF1079_RS08460 or HMPREF1079_RS00110 or HMPREF1079_RS11580 | -
3HAD10M12: 10-methyl-3-hydroxy-dodecanoyl-ACP hydro-lyase | 10-methyl-3-hydroxy-dodecanoyl-ACP => 10-methyl-trans-dodec-2-enoyl-ACP + H2O | cytosol | 4.2.1.59 | - | -
EAR10M12x: 10-methyl-trans-dodec-2-enoyl-ACPNAD+ oxidoreductase (A-specific) | 10-methyl-trans-dodec-2-enoyl-ACP + H+ + NADH => 10-methyl-dodecanoyl-ACP + NAD+ | cytosol | 1.3.1.9 | HMPREF1079_RS15625 | -
3OAS10M12: 10-methyl-dodecanoyl-ACPmalonyl-[acyl-carrier-protein] C-acyltransferase (decarboxylating) | 10-methyl-dodecanoyl-ACP + H+ + Malonyl-[acyl-carrier protein] => 12-methyl-3-oxo-tetra-decanoyl-ACP + acyl carrier protein + CO2 | cytosol | 2.3.1.41 | HMPREF1079_RS11870 and (HMPREF1079_RS14940 or HMPREF1079_RS00265 or HMPREF1079_RS14930 or HMPREF1079_RS06665) | -
3OAR12M14: 12-methyl-3-oxo-tetra-decanoyl-ACPNADP+ oxidoreductase | 12-methyl-3-oxo-tetra-decanoyl-ACP + H+ + NADPH <=> 12-methyl-3-hydroxy-tetra-decanoyl-ACP + NADP+ | cytosol | 1.1.1.100 | HMPREF1079_RS17910 or HMPREF1079_RS14935 or HMPREF1079_RS00110 or HMPREF1079_RS08460 or HMPREF1079_RS11580 | -
3HAD12M14: 12-methyl-3-hydroxy-tetra-decanoyl-ACP hydro-lyase | 12-methyl-3-hydroxy-tetra-decanoyl-ACP => 12-methyl-trans-tetra-dec-2-enoyl-ACP + H2O | cytosol | 4.2.1.59 | - | -
EAR12M14x: 12-methyl-trans-tetra-dec-2-enoyl-ACPNAD+ oxidoreductase (A-specific) | 12-methyl-trans-tetra-dec-2-enoyl-ACP + H+ + NADH => 12-methyl-tetra-decanoyl-ACP + NAD+ | cytosol | 1.3.1.9 | HMPREF1079_RS15625 | -
3OAS12M14: 12-methyl-tetra-decanoyl-ACPmalonyl-[acyl-carrier-protein] C-acyltransferase (decarboxylating) | 12-methyl-tetra-decanoyl-ACP + H+ + Malonyl-[acyl-carrier protein] => 14-methyl-3-oxo-hexa-decanoyl-ACP + acyl carrier protein + CO2 | cytosol | 2.3.1.41 | (HMPREF1079_RS06665 or HMPREF1079_RS14930 or HMPREF1079_RS14940 or HMPREF1079_RS00265) and HMPREF1079_RS11870 | -
3OAR14M16: 14-methyl-3-oxo-hexa-decanoyl-ACPNADP+ oxidoreductase | 14-methyl-3-oxo-hexa-decanoyl-ACP + H+ + NADPH <=> 14-methyl-3-hydroxy-hexa-decanoyl-ACP + NADP+ | cytosol | 1.1.1.100 | HMPREF1079_RS17910 or HMPREF1079_RS14935 or HMPREF1079_RS11580 or HMPREF1079_RS00110 or HMPREF1079_RS08460 | -
3HAD14M16: 14-methyl-3-hydroxy-hexa-decanoyl-ACP hydro-lyase | 14-methyl-3-hydroxy-hexa-decanoyl-ACP => 14-methyl-trans-hexa-dec-2-enoyl-ACP + H2O | cytosol | 4.2.1.59 | - | -
EAR14M16x: 14-methyl-trans-hexa-dec-2-enoyl-ACPNAD+ oxidoreductase (A-specific) | 14-methyl-trans-hexa-dec-2-enoyl-ACP + H+ + NADH => 14-methyl-hexa-decanoyl-ACP + NAD+ | cytosol | 1.3.1.9 | HMPREF1079_RS15625 | -
EAR10M11x: 10-methyl-trans-undec-2-enoyl-ACPNAD+ oxidoreductase (A-specific) | 10-methyl-trans-undec-2-enoyl-ACP + H+ + NADH => 10-methyl-undecanoyl-ACP + NAD+ | cytosol | 1.3.1.9 | HMPREF1079_RS15625 | -
3OAS10M11: 10-methyl-undecanoyl-ACPmalonyl-[acyl-carrier-protein] C-acyltransferase (decarboxylating) | 10-methyl-undecanoyl-ACP + H+ + Malonyl-[acyl-carrier protein] => 12-methyl-3-oxo-tridecanoyl-ACP + acyl carrier protein + CO2 | cytosol | 2.3.1.41 | (HMPREF1079_RS06665 or HMPREF1079_RS00265 or HMPREF1079_RS14940 or HMPREF1079_RS14930) and HMPREF1079_RS11870 | -
3OAR12M13: 12-methyl-3-oxo-tridecanoyl-ACPNADP+ oxidoreductase | 12-methyl-3-oxo-tridecanoyl-ACP + H+ + NADPH <=> 12-methyl-3-hydroxy-tridecanoyl-ACP + NADP+ | cytosol | 1.1.1.100 | HMPREF1079_RS14935 or HMPREF1079_RS11580 or HMPREF1079_RS00110 or HMPREF1079_RS08460 or HMPREF1079_RS17910 | -
EAR12M13x: 12-methyl-trans-tridec-2-enoyl-ACPNAD+ oxidoreductase (A-specific) | 12-methyl-trans-tridec-2-enoyl-ACP + H+ + NADH => 12-methyl-tridecanoyl-ACP + NAD+ | cytosol | 1.3.1.9 | HMPREF1079_RS15625 | -
3OAS12M13: 12-methyl-tridecanoyl-ACPmalonyl-[acyl-carrier-protein] C-acyltransferase (decarboxylating) | 12-methyl-tridecanoyl-ACP + H+ + Malonyl-[acyl-carrier protein] => 14-methyl-3-oxo-pentadecanoyl-ACP + acyl carrier protein + CO2 | cytosol | 2.3.1.41 | (HMPREF1079_RS14930 or HMPREF1079_RS14940 or HMPREF1079_RS00265 or HMPREF1079_RS06665) and HMPREF1079_RS11870 | -
3OAR14M15: 14-methyl-3-oxo-pentadecanoyl-ACPNADP+ oxidoreductase | 14-methyl-3-oxo-pentadecanoyl-ACP + H+ + NADPH <=> 14-methyl-3-hydroxy-pentadecanoyl-ACP + NADP+ | cytosol | 1.1.1.100 | HMPREF1079_RS17910 or HMPREF1079_RS14935 or HMPREF1079_RS08460 or HMPREF1079_RS00110 or HMPREF1079_RS11580 | -
EAR14M15x: 14-methyl-trans-pentadec-2-enoyl-ACPNAD+ oxidoreductase (A-specific) | 14-methyl-trans-pentadec-2-enoyl-ACP + H+ + NADH => 14-methyl-pentadecanoyl-ACP + NAD+ | cytosol | 1.3.1.9 | HMPREF1079_RS15625 | -
EAR160x: enoyl-[acyl-carrier-protein] reductase (NADH) (n-C16:0) | H+ + NADH + trans-Hexadec-2-enoyl-[acyl-carrier protein] => NAD+ + Palmitoyl-ACP (n-C16:0ACP) | cytosol | 1.3.1.9 | HMPREF1079_RS15625 | -
3OAS180: 3-oxoacyl-[acyl-carrier-protein] synthase (n-C18:0) | H+ + Malonyl-[acyl-carrier protein] + Palmitoyl-ACP (n-C16:0ACP) => 3-Oxooctadecanoyl-[acyl-carrier protein] + acyl carrier protein + CO2 | cytosol | 2.3.1.41 | HMPREF1079_RS11870 and (HMPREF1079_RS14930 or HMPREF1079_RS14940 or HMPREF1079_RS00265 or HMPREF1079_RS06665) | -
3OAR180: 3-oxoacyl-[acyl-carrier-protein] reductase (n-C18:0) | 3-Oxooctadecanoyl-[acyl-carrier protein] + H+ + NADPH <=> (R)-3-Hydroxyoctadecanoyl-[acyl-carrier protein] + NADP+ | cytosol | 1.1.1.100 | HMPREF1079_RS11580 or HMPREF1079_RS00110 or HMPREF1079_RS08460 or HMPREF1079_RS14935 or HMPREF1079_RS17910 | -
EAR180x: enoyl-[acyl-carrier-protein] reductase (NADH) (n-C18:0) | H+ + NADH + trans-octadec-2-enoyl-[acyl-carrier protein] => NAD+ + Octadecanoyl-ACP (n-C18:0ACP) | cytosol | 1.3.1.9 | HMPREF1079_RS15625 | -
EAR4M5x: 4-methyl-trans-pent-2-enoyl-ACPNAD+ oxidoreductase (A-specific) | 4-methyl-trans-pent-2-enoyl-ACP + H+ + NADH => 4-methyl-pentanoyl-ACP + NAD+ | cytosol | 1.3.1.9 | HMPREF1079_RS15625 | -
3OAS4M5: 4-methyl-pentanoyl-ACPmalonyl-[acyl-carrier-protein] C-acyltransferase (decarboxylating) | 4-methyl-pentanoyl-ACP + H+ + Malonyl-[acyl-carrier protein] => 6-methyl-3-oxo-heptanoyl-ACP + acyl carrier protein + CO2 | cytosol | 2.3.1.41 | HMPREF1079_RS11870 and (HMPREF1079_RS14930 or HMPREF1079_RS14940 or HMPREF1079_RS00265 or HMPREF1079_RS06665) | -
3OAR6M7: 6-methyl-3-oxo-heptanoyl-ACPNADP+ oxidoreductase | 6-methyl-3-oxo-heptanoyl-ACP + H+ + NADPH <=> 6-methyl-3-hydroxy-heptanoyl-ACP + NADP+ | cytosol | 1.1.1.100 | HMPREF1079_RS14935 or HMPREF1079_RS08460 or HMPREF1079_RS00110 or HMPREF1079_RS11580 or HMPREF1079_RS17910 | -
EAR6M7x: 6-methyl-trans-hept-2-enoyl-ACPNAD+ oxidoreductase (A-specific) | 6-methyl-trans-hept-2-enoyl-ACP + H+ + NADH => 6-methyl-heptanoyl-ACP + NAD+ | cytosol | 1.3.1.9 | HMPREF1079_RS15625 | -
3OAS6M7: 6-methyl-heptanoyl-ACPmalonyl-[acyl-carrier-protein] C-acyltransferase (decarboxylating) | 6-methyl-heptanoyl-ACP + H+ + Malonyl-[acyl-carrier protein] => 8-methyl-3-oxo-nonanoyl-ACP + acyl carrier protein + CO2 | cytosol | 2.3.1.41 | HMPREF1079_RS11870 and (HMPREF1079_RS14930 or HMPREF1079_RS14940 or HMPREF1079_RS00265 or HMPREF1079_RS06665) | -
3OAR8M9: 8-methyl-3-oxo-nonanoyl-ACPNADP+ oxidoreductase | 8-methyl-3-oxo-nonanoyl-ACP + H+ + NADPH <=> 8-methyl-3-hydroxy-nonanoyl-ACP + NADP+ | cytosol | 1.1.1.100 | HMPREF1079_RS14935 or HMPREF1079_RS00110 or HMPREF1079_RS11580 or HMPREF1079_RS08460 or HMPREF1079_RS17910 | -
EAR8M9x: 8-methyl-trans-non-2-enoyl-ACPNAD+ oxidoreductase (A-specific) | 8-methyl-trans-non-2-enoyl-ACP + H+ + NADH => 8-methyl-nonanoyl-ACP + NAD+ | cytosol | 1.3.1.9 | HMPREF1079_RS15625 | -
3OAS8M9: 8-methyl-nonanoyl-ACPmalonyl-[acyl-carrier-protein] C-acyltransferase (decarboxylating) | 8-methyl-nonanoyl-ACP + H+ + Malonyl-[acyl-carrier protein] => 10-methyl-3-oxo-undecanoyl-ACP + acyl carrier protein + CO2 | cytosol | 2.3.1.41 | (HMPREF1079_RS06665 or HMPREF1079_RS00265 or HMPREF1079_RS14940 or HMPREF1079_RS14930) and HMPREF1079_RS11870 | -
3OAR10M11: 10-methyl-3-oxo-undecanoyl-ACPNADP+ oxidoreductase | 10-methyl-3-oxo-undecanoyl-ACP + H+ + NADPH <=> 10-methyl-3-hydroxy-undecanoyl-ACP + NADP+ | cytosol | 1.1.1.100 | HMPREF1079_RS00110 or HMPREF1079_RS11580 or HMPREF1079_RS08460 or HMPREF1079_RS14935 or HMPREF1079_RS17910 | -
FACOAL140i: Fatty-Acid- Coenzyme A Ligase (Tetradecanoate) | ATP + CoA + tetradecanoate (n-C14:0) => AMP + Diphosphate + Tetradecanoyl-CoA (n-C14:0CoA) | cytosol | 6.2.1.3 | HMPREF1079_RS17905 or HMPREF1079_RS10325 or WP_005784128.1 or HMPREF1079_RS04780 or WP_005786798.1 or WP_005798215.1 or HMPREF1079_RS19625 or HMPREF1079_RS02120 or HMPREF1079_RS12970 or WP_017142097.1 | -
FACOAL160i: C160 Fatty Acid Activation | ATP + CoA + Hexadecanoate (n-C16:0) => AMP + Palmitoyl-CoA (n-C16:0CoA) + Diphosphate | cytosol | 6.2.1.3 | HMPREF1079_RS10325 or WP_005784128.1 or HMPREF1079_RS04780 or WP_005786798.1 or HMPREF1079_RS17905 or HMPREF1079_RS02120 or HMPREF1079_RS12970 or WP_017142097.1 or WP_005798215.1 or HMPREF1079_RS19625 | -
FACOAL161: Fatty-Acid- Coenzyme A Ligase (Hexadecenoate) | ATP + CoA + Hexadecenoate (n-C16:1) <=> AMP + Hexadecenoyl-CoA (n-C16:1CoA) + Diphosphate | cytosol | - | HMPREF1079_RS19625 or WP_005798215.1 or WP_017142097.1 or HMPREF1079_RS02120 or HMPREF1079_RS12970 or HMPREF1079_RS17905 or HMPREF1079_RS04780 or WP_005786798.1 or HMPREF1079_RS10325 or WP_005784128.1 | -
FACOAL180i: C180 Fatty Acid Activation | ATP + CoA + octadecanoate (n-C18:0) => AMP + Diphosphate + Stearoyl-CoA (n-C18:0CoA) | cytosol | 6.2.1.3 | HMPREF1079_RS17905 or WP_005786798.1 or HMPREF1079_RS04780 or WP_005784128.1 or HMPREF1079_RS10325 or HMPREF1079_RS19625 or WP_005798215.1 or WP_017142097.1 or HMPREF1079_RS02120 or HMPREF1079_RS12970 | -
FACOAL181i: C181 Fatty Acid Activation | ATP + CoA + octadecenoate (n-C18:1) => AMP + Octadecenoyl-CoA (n-C18:1CoA) + Diphosphate | cytosol | 6.2.1.3 | HMPREF1079_RS19625 or WP_005798215.1 or WP_017142097.1 or HMPREF1079_RS02120 or HMPREF1079_RS12970 or HMPREF1079_RS17905 or HMPREF1079_RS04780 or WP_005786798.1 or WP_005784128.1 or HMPREF1079_RS10325 | -
FACOALAI15: fatty-acid--CoA ligase (ANTEISO15) | ATP + CoA + Fatty acid (Anteiso-C15:0) <=> fa4coa,Anteiso-C15:0 CoA Anteisopentadecanoyl-CoA + AMP + Diphosphate | cytosol | 6.2.1.3 | WP_005798215.1 or HMPREF1079_RS19625 or HMPREF1079_RS12970 or HMPREF1079_RS02120 or WP_017142097.1 or HMPREF1079_RS17905 or WP_005784128.1 or HMPREF1079_RS10325 or HMPREF1079_RS04780 or WP_005786798.1 | -
FACOALAI17: fatty-acid--CoA ligase (ANTEISO17) | ATP + CoA + Fatty acid (Anteiso-C17:0) <=> fa12coa,Anteiso-C17:0 CoA Anteisoheptadecanoyl-CoA + AMP + Diphosphate | cytosol | 6.2.1.3 | HMPREF1079_RS19625 or WP_005798215.1 or WP_017142097.1 or HMPREF1079_RS12970 or HMPREF1079_RS02120 or HMPREF1079_RS17905 or WP_005786798.1 or HMPREF1079_RS04780 or HMPREF1079_RS10325 or WP_005784128.1 | -
FACOALI14: fatty-acid--CoA ligase (ISO14) | ATP + CoA + Fatty acid (Iso-C14:0) <=> AMP + fa1coa,Iso-C14:0 CoA Isotetradecanoyl-CoA + Diphosphate | cytosol | 6.2.1.3 | WP_005786798.1 or HMPREF1079_RS04780 or HMPREF1079_RS10325 or WP_005784128.1 or HMPREF1079_RS17905 or WP_017142097.1 or HMPREF1079_RS02120 or HMPREF1079_RS12970 or HMPREF1079_RS19625 or WP_005798215.1 | -
FACOALI15: fatty-acid--CoA ligase (ISO15) | ATP + CoA + Fatty acid (Iso-C15:0) <=> AMP + fa3coa,Iso-C15:0 CoA Isopentadecanoyl-CoA + Diphosphate | cytosol | 6.2.1.3 | HMPREF1079_RS19625 or WP_005798215.1 or WP_017142097.1 or HMPREF1079_RS02120 or HMPREF1079_RS12970 or HMPREF1079_RS17905 or WP_005786798.1 or HMPREF1079_RS04780 or WP_005784128.1 or HMPREF1079_RS10325 | -
FACOALI16: fatty-acid--CoA ligase (ISO16) | ATP + CoA + Fatty acid (iso-C16:0) <=> AMP + fa6coa,Iso-C16:0 CoA Isohexadecanoyl-CoA + Diphosphate | cytosol | 6.2.1.3 | WP_005784128.1 or HMPREF1079_RS10325 or WP_005786798.1 or HMPREF1079_RS04780 or HMPREF1079_RS17905 or HMPREF1079_RS02120 or HMPREF1079_RS12970 or WP_017142097.1 or WP_005798215.1 or HMPREF1079_RS19625 | -
FACOALI17: fatty-acid--CoA ligase (ISO17) | ATP + CoA + Fatty acid (Iso-C17:0) <=> AMP + fa11coa, Iso-C17:0 CoA Isoheptadecanoyl-CoA + Diphosphate | cytosol | 6.2.1.3 | HMPREF1079_RS19625 or WP_005798215.1 or WP_017142097.1 or HMPREF1079_RS02120 or HMPREF1079_RS12970 or HMPREF1079_RS17905 or WP_005786798.1 or HMPREF1079_RS04780 or WP_005784128.1 or HMPREF1079_RS10325 | -
KAS14: beta-ketoacyl-ACP synthase | Acetyl-ACP + H+ + Malonyl-[acyl-carrier protein] => acyl carrier protein + Acetoacetyl-ACP + CO2 | cytosol | 2.3.1.41 | (HMPREF1079_RS11870 and (HMPREF1079_RS14930 or HMPREF1079_RS14940 or HMPREF1079_RS00265 or HMPREF1079_RS06665)) or HMPREF1079_RS07760 | -
3OAR40: 3-oxoacyl-[acyl-carrier-protein] reductase (n-C4:0) | Acetoacetyl-ACP + H+ + NADPH <=> (3R)-3-Hydroxyacyl-[acyl-carrier protein] + NADP+ | cytosol | 1.1.1.100 | HMPREF1079_RS17910 or HMPREF1079_RS14935 or HMPREF1079_RS08460 or HMPREF1079_RS00110 or HMPREF1079_RS11580 | -
3HAD40: 3-hydroxyacyl-[acyl-carrier-protein] dehydratase (n-C4:0) | (3R)-3-Hydroxyacyl-[acyl-carrier protein] => But-2-enoyl-[acyl-carrier protein] + H2O | cytosol | 4.2.1.59 | - | -
EAR40x: enoyl-[acyl-carrier-protein] reductase (NADH) (n-C4:0) | But-2-enoyl-[acyl-carrier protein] + H+ + NADH => Butyryl-ACP (n-C4:0ACP) + NAD+ | cytosol | 1.3.1.9 | HMPREF1079_RS15625 | -
3OAS60: 3-oxoacyl-[acyl-carrier-protein] synthase (n-C6:0) | Butyryl-ACP (n-C4:0ACP) + H+ + Malonyl-[acyl-carrier protein] => 3-Oxohexanoyl-[acyl-carrier protein] + acyl carrier protein + CO2 | cytosol | 2.3.1.41 | ((HMPREF1079_RS14930 or HMPREF1079_RS00265 or HMPREF1079_RS14940 or HMPREF1079_RS06665) and HMPREF1079_RS11870) or HMPREF1079_RS07760 | -
3OAR60: 3-oxoacyl-[acyl-carrier-protein] reductase (n-C6:0) | 3-Oxohexanoyl-[acyl-carrier protein] + H+ + NADPH <=> (R)-3-Hydroxyhexanoyl-[acyl-carrier protein] + NADP+ | cytosol | 1.1.1.100 | HMPREF1079_RS14935 or HMPREF1079_RS00110 or HMPREF1079_RS11580 or HMPREF1079_RS08460 or HMPREF1079_RS17910 | -
3HAD60: 3-hydroxyacyl-[acyl-carrier-protein] dehydratase (n-C6:0) | (R)-3-Hydroxyhexanoyl-[acyl-carrier protein] => H2O + trans-Hex-2-enoyl-[acyl-carrier protein] | cytosol | 4.2.1.59 | - | -
EAR60x: enoyl-[acyl-carrier-protein] reductase (NADH) (n-C6:0) | H+ + NADH + trans-Hex-2-enoyl-[acyl-carrier protein] => Hexanoyl-ACP (n-C6:0ACP) + NAD+ | cytosol | 1.3.1.9 | HMPREF1079_RS15625 | -
3OAS80: 3-oxoacyl-[acyl-carrier-protein] synthase (n-C8:0) | H+ + Hexanoyl-ACP (n-C6:0ACP) + Malonyl-[acyl-carrier protein] => 3-Oxooctanoyl-[acyl-carrier protein] + acyl carrier protein + CO2 | cytosol | 2.3.1.41 | (HMPREF1079_RS11870 and (HMPREF1079_RS06665 or HMPREF1079_RS14930 or HMPREF1079_RS00265 or HMPREF1079_RS14940)) or HMPREF1079_RS07760 | -
3OAR80: 3-oxoacyl-[acyl-carrier-protein] reductase (n-C8:0) | 3-Oxooctanoyl-[acyl-carrier protein] + H+ + NADPH <=> (R)-3-Hydroxyoctanoyl-[acyl-carrier protein] + NADP+ | cytosol | 1.1.1.100 | HMPREF1079_RS14935 or HMPREF1079_RS00110 or HMPREF1079_RS08460 or HMPREF1079_RS11580 or HMPREF1079_RS17910 | -
3HAD80: 3-hydroxyacyl-[acyl-carrier-protein] dehydratase (n-C8:0) | (R)-3-Hydroxyoctanoyl-[acyl-carrier protein] => H2O + trans-Oct-2-enoyl-[acyl-carrier protein] | cytosol | 4.2.1.59 | - | -
EAR80x: enoyl-[acyl-carrier-protein] reductase (NADH) (n-C8:0) | H+ + NADH + trans-Oct-2-enoyl-[acyl-carrier protein] => NAD+ + Octanoyl-ACP (n-C8:0ACP) | cytosol | 1.3.1.9 | HMPREF1079_RS15625 | -
3OAS100: 3-oxoacyl-[acyl-carrier-protein] synthase (n-C10:0) | H+ + Malonyl-[acyl-carrier protein] + Octanoyl-ACP (n-C8:0ACP) => 3-Oxodecanoyl-[acyl-carrier protein] + acyl carrier protein + CO2 | cytosol | 2.3.1.41 | (HMPREF1079_RS11870 and (HMPREF1079_RS06665 or HMPREF1079_RS14930 or HMPREF1079_RS14940 or HMPREF1079_RS00265)) or HMPREF1079_RS07760 | -
3OAR100: 3-oxoacyl-[acyl-carrier-protein] reductase (n-C10:0) | 3-Oxodecanoyl-[acyl-carrier protein] + H+ + NADPH <=> (R)-3-Hydroxydecanoyl-[acyl-carrier protein] + NADP+ | cytosol | 1.1.1.100 | HMPREF1079_RS14935 or HMPREF1079_RS00110 or HMPREF1079_RS08460 or HMPREF1079_RS11580 or HMPREF1079_RS17910 | -
3HAD100: 3-hydroxyacyl-[acyl-carrier-protein] dehydratase (n-C10:0) | (R)-3-Hydroxydecanoyl-[acyl-carrier protein] => H2O + trans-Dec-2-enoyl-[acyl-carrier protein] | cytosol | 4.2.1.59 | - | -
EAR100x: enoyl-[acyl-carrier-protein] reductase (NADH) (n-C10:0) | H+ + NADH + trans-Dec-2-enoyl-[acyl-carrier protein] => Decanoyl-ACP (n-C10:0ACP) + NAD+ | cytosol | 1.3.1.9 | HMPREF1079_RS15625 | -
3OAS120: 3-oxoacyl-[acyl-carrier-protein] synthase (n-C12:0) | Decanoyl-ACP (n-C10:0ACP) + H+ + Malonyl-[acyl-carrier protein] => 3-Oxododecanoyl-[acyl-carrier protein] + acyl carrier protein + CO2 | cytosol | 2.3.1.41 | (HMPREF1079_RS11870 and (HMPREF1079_RS14930 or HMPREF1079_RS00265 or HMPREF1079_RS14940 or HMPREF1079_RS06665)) or HMPREF1079_RS07760 | -
3OAR120: 3-oxoacyl-[acyl-carrier-protein] reductase (n-C12:0) | 3-Oxododecanoyl-[acyl-carrier protein] + H+ + NADPH <=> (R)-3-Hydroxydodecanoyl-[acyl-carrier protein] + NADP+ | cytosol | 1.1.1.100 | HMPREF1079_RS17910 or HMPREF1079_RS08460 or HMPREF1079_RS00110 or HMPREF1079_RS11580 or HMPREF1079_RS14935 | -
3HAD120: 3-hydroxyacyl-[acyl-carrier-protein] dehydratase (n-C12:0) | (R)-3-Hydroxydodecanoyl-[acyl-carrier protein] => H2O + trans-Dodec-2-enoyl-[acyl-carrier protein] | cytosol | 4.2.1.59 | - | -
EAR120x: enoyl-[acyl-carrier-protein] reductase (NADH) (n-C12:0) | H+ + NADH + trans-Dodec-2-enoyl-[acyl-carrier protein] => Dodecanoyl-ACP (n-C12:0ACP) + NAD+ | cytosol | 1.3.1.9 | HMPREF1079_RS15625 | -
3OAS140: 3-oxoacyl-[acyl-carrier-protein] synthase (n-C14:0) | Dodecanoyl-ACP (n-C12:0ACP) + H+ + Malonyl-[acyl-carrier protein] => 3-Oxotetradecanoyl-[acyl-carrier protein] + acyl carrier protein + CO2 | cytosol | 2.3.1.41 | ((HMPREF1079_RS06665 or HMPREF1079_RS14930 or HMPREF1079_RS00265 or HMPREF1079_RS14940) and HMPREF1079_RS11870) or HMPREF1079_RS07760 | -
3OAR140: 3-oxoacyl-[acyl-carrier-protein] reductase (n-C14:0) | 3-Oxotetradecanoyl-[acyl-carrier protein] + H+ + NADPH <=> (R)-3-Hydroxytetradecanoyl-[acyl-carrier protein] + NADP+ | cytosol | 1.1.1.100 | HMPREF1079_RS17910 or HMPREF1079_RS14935 or HMPREF1079_RS08460 or HMPREF1079_RS00110 or HMPREF1079_RS11580 | -
3HAD140: 3-hydroxyacyl-[acyl-carrier-protein] dehydratase (n-C14:0) | (R)-3-Hydroxytetradecanoyl-[acyl-carrier protein] => H2O + trans-Tetradec-2-enoyl-[acyl-carrier protein] | cytosol | 4.2.1.59 | - | -
EAR140x: enoyl-[acyl-carrier-protein] reductase (NADH) (n-C14:0) | H+ + NADH + trans-Tetradec-2-enoyl-[acyl-carrier protein] => Myristoyl-ACP (n-C14:0ACP) + NAD+ | cytosol | 1.3.1.9 | HMPREF1079_RS15625 | -
3OAS160: 3-oxoacyl-[acyl-carrier-protein] synthase (n-C16:0) | H+ + Malonyl-[acyl-carrier protein] + Myristoyl-ACP (n-C14:0ACP) => 3-Oxohexadecanoyl-[acyl-carrier protein] + acyl carrier protein + CO2 | cytosol | 2.3.1.41 | ((HMPREF1079_RS06665 or HMPREF1079_RS14940 or HMPREF1079_RS00265 or HMPREF1079_RS14930) and HMPREF1079_RS11870) or HMPREF1079_RS07760 | -
3OAR160: 3-oxoacyl-[acyl-carrier-protein] reductase (n-C16:0) | 3-Oxohexadecanoyl-[acyl-carrier protein] + H+ + NADPH <=> R-3-hydroxypalmitoyl-[acyl-carrier protein] + NADP+ | cytosol | 1.1.1.100 | HMPREF1079_RS17910 or HMPREF1079_RS14935 or HMPREF1079_RS00110 or HMPREF1079_RS08460 or HMPREF1079_RS11580 | -
RE0577C: Palmitoyl Coenzyme A Hydrolase | arachidyl coenzyme A + H2O <=> arachidate + CoA + H+ | cytosol | - | HMPREF1079_RS10535 | -

Genes: HMPREF1079_RS14935, HMPREF1079_RS00110, HMPREF1079_RS08460, HMPREF1079_RS11580, HMPREF1079_RS17910, HMPREF1079_RS11870, HMPREF1079_RS06665, HMPREF1079_RS14930, HMPREF1079_RS14940, HMPREF1079_RS00265, HMPREF1079_RS07760, HMPREF1079_RS15625, HMPREF1079_RS17905, HMPREF1079_RS10325, WP_005784128.1, HMPREF1079_RS04780, WP_005786798.1, WP_005798215.1, HMPREF1079_RS19625, HMPREF1079_RS02120, HMPREF1079_RS12970, WP_017142097.1, HMPREF1079_RS10535